Cell cycle - Caulobacter - Rickettsia endosymbiont of Culicoides impunctatus
KEGG pathway rem04112
Organism: Rickettsia endosymbiont of Culicoides impunctatus (Prokaryotes > Bacteria > Alphaproteobacteria > Rickettsia)
Projected from a reference pathway through KEGG orthologs, so not all of it need apply to this organism.
Only part of this genome's gene assignments is listed here.
Class: Cellular Processes > Cell growth and death

Genes
lon (LF885_01830): ATP-dependent Lon protease [K01338; EC 3.4.21.53]
clpP (LF885_05150): ATP-dependent Clp protease, protease subunit [K01358; EC 3.4.21.92]
dnaA (LF885_00340): chromosomal replication initiator protein [K02313]
murG (LF885_01025): UDP-N-acetylglucosamine--N-acetylmuramyl-(pentapeptide) pyrophosphoryl-undecaprenol N-acetylglucosamine transferase [K02563; EC 2.4.1.227]
ftsZ (LF885_04260): cell division protein FtsZ [K03531]
clpX (LF885_00345): ATP-dependent Clp protease ATP-binding subunit ClpX [K03544]
ftsW (LF885_01030): peptidoglycan glycosyltransferase [K03588; EC 2.4.99.28]
ftsA (LF885_05160): cell division protein FtsA [K03590]
rseP (LF885_01760): regulator of sigma E protease [K11749; EC 3.4.24.-]
LF885_04220: histidine phosphotransferase ChpT [K13588]
